Model Exported from COBRA Toolbox (emilpaulitz/PCM): MetaCyc:NAD(P)/NADPH interconversion
Organism: an organism or community that the file does not name
5 reactions and 1 gene.

reaction | equation | compartment | EC | gene rule | PMID
NADK_h: NAD kinase | Adenosine 5-triphosphate + NAD+ + 0.0649972 prot_G00372 => NADP+ + Adenosine 5-diphosphate + H+, proton | chloroplast | 2.7.1.23 | ATCol_0_1G29440 | -
R00105: ATP:NADH 2'-phosphotransferase | Adenosine 5-triphosphate + NADH + 0.448643 prot_standard => NADPH + Adenosine 5-diphosphate + H+, proton | chloroplast | 2.7.1.86 | - | -
R00112: NADPH:NAD+ oxidoreductase | NADPH + NAD+ + 0.448643 prot_standard => NADH + NADP+ | chloroplast | 1.6.1.1, 1.6.1.2, 1.6.1.3 | - | -
R00112_REV: NADPH:NAD+ oxidoreductase (reversible) | NADH + NADP+ + 0.448643 prot_standard => NADPH + NAD+ | chloroplast | 1.6.1.1, 1.6.1.2, 1.6.1.3 | - | -
R00118: NADP+ 2'-phosphohydrolase | H2O, water + NADP+ + 0.448643 prot_standard => Orthophosphate + NAD+ | chloroplast | 3.1.3.108 | - | -